Nicotinate and nicotinamide metabolism in Haemophilus influenzae (strain PittEE)
Subsystem of Path2Models BMID000000142048, a genome-scale metabolic model of Haemophilus influenzae (strain PittEE). It holds 11 reactions and 14 genes.
The model assigns no subsystems; reactions are grouped by the KEGG pathway of their KEGG reaction, so a group may be only a fragment of its pathway. Arrows are two-way because the pipeline did not curate directions.

- H2O + deamido-NAD(2-) ⇌ 2 H(+) + AMP + nicotinate beta-D-ribonucleotide in the intracellular. Deamino-NAD+ nucleotidohydrolase (EC 3.6.1.22, 3.6.1.9), encoded by CGSHiEE_00830.
- nicotinate beta-D-ribonucleotide + H2O ⇌ beta-D-ribosylnicotinate + phosphate in the intracellular. Nicotinate D-ribonucleotide phosphohydrolase (EC 3.1.3.5), encoded by CGSHiEE_02210 or CGSHiEE_08630.
- H(+) + nicotinate + alpha-D-ribose 1-phosphate(2-) ⇌ beta-D-ribosylnicotinate + phosphate in the intracellular. Nicotinate D-ribonucleoside:orthophosphate ribosyltransferase (EC 2.4.2.1), encoded by CGSHiEE_00410.
- H(+) + nicotinamide + alpha-D-ribose 1-phosphate(2-) ⇌ beta-nicotinamide D-riboside + phosphate in the intracellular. N-Ribosylnicotinamide:orthophosphate ribosyltransferase (EC 2.4.2.1), encoded by CGSHiEE_00410.
- H2O + beta-nicotinamide D-ribonucleotide ⇌ beta-nicotinamide D-riboside + phosphate in the intracellular. Nicotinamide ribonucleotide phosphohydrolase (EC 3.1.3.5), encoded by CGSHiEE_02210 or CGSHiEE_08630 or MetaCyc_GJDD_426_MONOMER.
- H(+) + beta-nicotinamide D-ribonucleotide + ADP ⇌ beta-nicotinamide D-riboside + ATP in the intracellular. ATP:N-ribosylnicotinamide 5'-phosphotransferase (EC 2.7.1.22), no gene assigned.
- H2O + NAD(+) ⇌ 2 H(+) + AMP + beta-nicotinamide D-ribonucleotide in the intracellular. NAD+ phosphohydrolase (EC 3.6.1.22, 3.6.1.9, 6.5.1.2), encoded by CGSHiEE_00830 or MetaCyc_GJDD_156_MONOMER or MetaCyc_GJDD_158_MONOMER or MetaCyc_GJDD_426_MONOMER.
- H(+) + ATP + beta-nicotinamide D-ribonucleotide ⇌ diphosphate(3-) + NAD(+) in the intracellular. ATP:nicotinamide-nucleotide adenylyltransferase (EC 2.7.7.1, 2.7.7.18), encoded by MetaCyc_GJDD_1527_MONOMER.
- H(+) + NADP(+) + ADP ⇌ ATP + NAD(+) in the intracellular. ATP:NAD+ 2'-phosphotransferase (EC 2.7.1.23), encoded by CGSHiEE_02935 or CGSHiEE_04340 or MetaCyc_GJDD_566_MONOMER.
- NADPH + NAD(+) ⇌ NADH(2-) + NADP(+) in the intracellular. NADPH:NAD+ oxidoreductase (EC 1.6.1.1, 1.6.1.2), encoded by CGSHiEE_04340 or CGSHiEE_02935 or MetaCyc_GJDD_832_MONOMER or MetaCyc_GJDD_833_MONOMER.
- H2O + NADP(+) ⇌ NAD(+) + phosphate in the intracellular. NADP+ 2'-phosphohydrolase (EC 3.1.3.-), encoded by MetaCyc_GJDD_1608_MONOMER.